Organism: Homo sapiens

Pathways:
De Novo Triacylglycerol Biosynthesis TG(14:1(9Z)/20:3(8Z,11Z,14Z)/18:1(11Z)) (SMP32577); De Novo Triacylglycerol Biosynthesis TG(14:1(9Z)/20:3(8Z,11Z,14Z)/18:1(9Z)) (SMP32578); De Novo Triacylglycerol Biosynthesis TG(14:1(9Z)/20:3(8Z,11Z,14Z)/18:2(9Z,12Z)) (SMP32579); De Novo Triacylglycerol Biosynthesis TG(14:1(9Z)/20:3(8Z,11Z,14Z)/18:3(6Z,9Z,12Z)) (SMP32580); De Novo Triacylglycerol Biosynthesis TG(14:1(9Z)/20:3(8Z,11Z,14Z)/18:3(9Z,12Z,15Z)) (SMP32581); De Novo Triacylglycerol Biosynthesis TG(14:1(9Z)/20:3(8Z,11Z,14Z)/18:4(6Z,9Z,12Z,15Z)) (SMP32582); De Novo Triacylglycerol Biosynthesis TG(14:1(9Z)/20:3(8Z,11Z,14Z)/20:1(11Z)) (SMP32583); De Novo Triacylglycerol Biosynthesis TG(14:1(9Z)/20:3(8Z,11Z,14Z)/20:2(11Z,14Z)) (SMP32584); De Novo Triacylglycerol Biosynthesis TG(14:1(9Z)/20:3(8Z,11Z,14Z)/20:3(5Z,8Z,11Z)) (SMP32585); De Novo Triacylglycerol Biosynthesis TG(14:1(9Z)/20:3(8Z,11Z,14Z)/20:3(8Z,11Z,14Z)) (SMP32586); De Novo Triacylglycerol Biosynthesis TG(14:1(9Z)/20:3(8Z,11Z,14Z)/20:4(5Z,8Z,11Z,14Z)) (SMP32587); De Novo Triacylglycerol Biosynthesis TG(14:1(9Z)/20:3(8Z,11Z,14Z)/20:4(8Z,11Z,14Z,17Z)) (SMP32588); De Novo Triacylglycerol Biosynthesis TG(14:1(9Z)/20:3(8Z,11Z,14Z)/20:5(5Z,8Z,11Z,14Z,17Z)) (SMP32589); De Novo Triacylglycerol Biosynthesis TG(14:1(9Z)/20:3(8Z,11Z,14Z)/22:1(13Z)) (SMP32590); De Novo Triacylglycerol Biosynthesis TG(14:1(9Z)/20:3(8Z,11Z,14Z)/22:2(13Z,16Z)) (SMP32591); De Novo Triacylglycerol Biosynthesis TG(14:1(9Z)/20:3(8Z,11Z,14Z)/22:4(7Z,10Z,13Z,16Z)) (SMP32592); De Novo Triacylglycerol Biosynthesis TG(14:1(9Z)/20:3(8Z,11Z,14Z)/22:5(4Z,7Z,10Z,13Z,16Z)) (SMP32593); De Novo Triacylglycerol Biosynthesis TG(14:1(9Z)/20:3(8Z,11Z,14Z)/22:5(7Z,10Z,13Z,16Z,19Z)) (SMP32594); De Novo Triacylglycerol Biosynthesis TG(14:1(9Z)/20:3(8Z,11Z,14Z)/22:6(4Z,7Z,10Z,13Z,16Z,19Z)) (SMP32595); De Novo Triacylglycerol Biosynthesis TG(14:1(9Z)/20:3(8Z,11Z,14Z)/24:1(15Z)) (SMP32596); De Novo Triacylglycerol Biosynthesis TG(14:1(9Z)/20:4(5Z,8Z,11Z,14Z)/14:1(9Z)) (SMP20979); De Novo Triacylglycerol Biosynthesis TG(14:1(9Z)/20:4(5Z,8Z,11Z,14Z)/16:1(9Z)) (SMP20980); De Novo Triacylglycerol Biosynthesis TG(14:1(9Z)/20:4(5Z,8Z,11Z,14Z)/18:1(11Z)) (SMP20981); De Novo Triacylglycerol Biosynthesis TG(14:1(9Z)/20:4(5Z,8Z,11Z,14Z)/18:1(9Z)) (SMP20982); De Novo Triacylglycerol Biosynthesis TG(14:1(9Z)/20:4(5Z,8Z,11Z,14Z)/18:2(9Z,12Z)) (SMP20988); De Novo Triacylglycerol Biosynthesis TG(14:1(9Z)/20:4(5Z,8Z,11Z,14Z)/18:3(6Z,9Z,12Z)) (SMP20989); De Novo Triacylglycerol Biosynthesis TG(14:1(9Z)/20:4(5Z,8Z,11Z,14Z)/18:3(9Z,12Z,15Z)) (SMP20994); De Novo Triacylglycerol Biosynthesis TG(14:1(9Z)/20:4(5Z,8Z,11Z,14Z)/18:4(6Z,9Z,12Z,15Z)) (SMP20995); De Novo Triacylglycerol Biosynthesis TG(14:1(9Z)/20:4(5Z,8Z,11Z,14Z)/20:1(11Z)) (SMP20983); De Novo Triacylglycerol Biosynthesis TG(14:1(9Z)/20:4(5Z,8Z,11Z,14Z)/20:2(11Z,14Z)) (SMP32597); De Novo Triacylglycerol Biosynthesis TG(14:1(9Z)/20:4(5Z,8Z,11Z,14Z)/20:3(5Z,8Z,11Z)) (SMP20984); De Novo Triacylglycerol Biosynthesis TG(14:1(9Z)/20:4(5Z,8Z,11Z,14Z)/20:3(8Z,11Z,14Z)) (SMP32598); De Novo Triacylglycerol Biosynthesis TG(14:1(9Z)/20:4(5Z,8Z,11Z,14Z)/20:4(5Z,8Z,11Z,14Z)) (SMP20990); De Novo Triacylglycerol Biosynthesis TG(14:1(9Z)/20:4(5Z,8Z,11Z,14Z)/20:4(8Z,11Z,14Z,17Z)) (SMP20996); De Novo Triacylglycerol Biosynthesis TG(14:1(9Z)/20:4(5Z,8Z,11Z,14Z)/20:5(5Z,8Z,11Z,14Z,17Z)) (SMP20997); De Novo Triacylglycerol Biosynthesis TG(14:1(9Z)/20:4(5Z,8Z,11Z,14Z)/22:1(13Z)) (SMP20985); De Novo Triacylglycerol Biosynthesis TG(14:1(9Z)/20:4(5Z,8Z,11Z,14Z)/22:2(13Z,16Z)) (SMP20991); De Novo Triacylglycerol Biosynthesis TG(14:1(9Z)/20:4(5Z,8Z,11Z,14Z)/22:4(7Z,10Z,13Z,16Z)) (SMP20992); De Novo Triacylglycerol Biosynthesis TG(14:1(9Z)/20:4(5Z,8Z,11Z,14Z)/22:5(4Z,7Z,10Z,13Z,16Z)) (SMP20993); De Novo Triacylglycerol Biosynthesis TG(14:1(9Z)/20:4(5Z,8Z,11Z,14Z)/22:5(7Z,10Z,13Z,16Z,19Z)) (SMP20998); De Novo Triacylglycerol Biosynthesis TG(14:1(9Z)/20:4(5Z,8Z,11Z,14Z)/22:6(4Z,7Z,10Z,13Z,16Z,19Z)) (SMP20999); De Novo Triacylglycerol Biosynthesis TG(14:1(9Z)/20:4(5Z,8Z,11Z,14Z)/24:1(15Z)) (SMP20987); De Novo Triacylglycerol Biosynthesis TG(14:1(9Z)/20:4(8Z,11Z,14Z,17Z)/14:1(9Z)) (SMP21100); De Novo Triacylglycerol Biosynthesis TG(14:1(9Z)/20:4(8Z,11Z,14Z,17Z)/16:1(9Z)) (SMP21101); De Novo Triacylglycerol Biosynthesis TG(14:1(9Z)/20:4(8Z,11Z,14Z,17Z)/18:1(11Z)) (SMP21102); De Novo Triacylglycerol Biosynthesis TG(14:1(9Z)/20:4(8Z,11Z,14Z,17Z)/18:1(9Z)) (SMP21103); De Novo Triacylglycerol Biosynthesis TG(14:1(9Z)/20:4(8Z,11Z,14Z,17Z)/18:2(9Z,12Z)) (SMP21108); De Novo Triacylglycerol Biosynthesis TG(14:1(9Z)/20:4(8Z,11Z,14Z,17Z)/18:3(6Z,9Z,12Z)) (SMP21109); De Novo Triacylglycerol Biosynthesis TG(14:1(9Z)/20:4(8Z,11Z,14Z,17Z)/18:3(9Z,12Z,15Z)) (SMP21114); De Novo Triacylglycerol Biosynthesis TG(14:1(9Z)/20:4(8Z,11Z,14Z,17Z)/18:4(6Z,9Z,12Z,15Z)) (SMP21115); De Novo Triacylglycerol Biosynthesis TG(14:1(9Z)/20:4(8Z,11Z,14Z,17Z)/20:1(11Z)) (SMP21104); De Novo Triacylglycerol Biosynthesis TG(14:1(9Z)/20:4(8Z,11Z,14Z,17Z)/20:2(11Z,14Z)) (SMP32599); De Novo Triacylglycerol Biosynthesis TG(14:1(9Z)/20:4(8Z,11Z,14Z,17Z)/20:3(5Z,8Z,11Z)) (SMP21105); De Novo Triacylglycerol Biosynthesis TG(14:1(9Z)/20:4(8Z,11Z,14Z,17Z)/20:3(8Z,11Z,14Z)) (SMP32600); De Novo Triacylglycerol Biosynthesis TG(14:1(9Z)/20:4(8Z,11Z,14Z,17Z)/20:4(5Z,8Z,11Z,14Z)) (SMP21110); De Novo Triacylglycerol Biosynthesis TG(14:1(9Z)/20:4(8Z,11Z,14Z,17Z)/20:4(8Z,11Z,14Z,17Z)) (SMP21116); De Novo Triacylglycerol Biosynthesis TG(14:1(9Z)/20:4(8Z,11Z,14Z,17Z)/20:5(5Z,8Z,11Z,14Z,17Z)) (SMP21117); De Novo Triacylglycerol Biosynthesis TG(14:1(9Z)/20:4(8Z,11Z,14Z,17Z)/22:1(13Z)) (SMP21106); De Novo Triacylglycerol Biosynthesis TG(14:1(9Z)/20:4(8Z,11Z,14Z,17Z)/22:2(13Z,16Z)) (SMP21111); De Novo Triacylglycerol Biosynthesis TG(14:1(9Z)/20:4(8Z,11Z,14Z,17Z)/22:4(7Z,10Z,13Z,16Z)) (SMP21112); De Novo Triacylglycerol Biosynthesis TG(14:1(9Z)/20:4(8Z,11Z,14Z,17Z)/22:5(4Z,7Z,10Z,13Z,16Z)) (SMP21113); De Novo Triacylglycerol Biosynthesis TG(14:1(9Z)/20:4(8Z,11Z,14Z,17Z)/22:5(7Z,10Z,13Z,16Z,19Z)) (SMP21118); De Novo Triacylglycerol Biosynthesis TG(14:1(9Z)/20:4(8Z,11Z,14Z,17Z)/22:6(4Z,7Z,10Z,13Z,16Z,19Z)) (SMP21119); De Novo Triacylglycerol Biosynthesis TG(14:1(9Z)/20:4(8Z,11Z,14Z,17Z)/24:1(15Z)) (SMP21107); De Novo Triacylglycerol Biosynthesis TG(14:1(9Z)/20:5(5Z,8Z,11Z,14Z,17Z)/14:1(9Z)) (SMP21120); De Novo Triacylglycerol Biosynthesis TG(14:1(9Z)/20:5(5Z,8Z,11Z,14Z,17Z)/16:1(9Z)) (SMP21121); De Novo Triacylglycerol Biosynthesis TG(14:1(9Z)/20:5(5Z,8Z,11Z,14Z,17Z)/18:1(11Z)) (SMP21122); De Novo Triacylglycerol Biosynthesis TG(14:1(9Z)/20:5(5Z,8Z,11Z,14Z,17Z)/18:1(9Z)) (SMP21123); De Novo Triacylglycerol Biosynthesis TG(14:1(9Z)/20:5(5Z,8Z,11Z,14Z,17Z)/18:2(9Z,12Z)) (SMP21128); De Novo Triacylglycerol Biosynthesis TG(14:1(9Z)/20:5(5Z,8Z,11Z,14Z,17Z)/18:3(6Z,9Z,12Z)) (SMP21129); De Novo Triacylglycerol Biosynthesis TG(14:1(9Z)/20:5(5Z,8Z,11Z,14Z,17Z)/18:3(9Z,12Z,15Z)) (SMP21134); De Novo Triacylglycerol Biosynthesis TG(14:1(9Z)/20:5(5Z,8Z,11Z,14Z,17Z)/18:4(6Z,9Z,12Z,15Z)) (SMP21135); De Novo Triacylglycerol Biosynthesis TG(14:1(9Z)/20:5(5Z,8Z,11Z,14Z,17Z)/20:1(11Z)) (SMP21124); De Novo Triacylglycerol Biosynthesis TG(14:1(9Z)/20:5(5Z,8Z,11Z,14Z,17Z)/20:2(11Z,14Z)) (SMP32601); De Novo Triacylglycerol Biosynthesis TG(14:1(9Z)/20:5(5Z,8Z,11Z,14Z,17Z)/20:3(5Z,8Z,11Z)) (SMP21125); De Novo Triacylglycerol Biosynthesis TG(14:1(9Z)/20:5(5Z,8Z,11Z,14Z,17Z)/20:3(8Z,11Z,14Z)) (SMP32602); De Novo Triacylglycerol Biosynthesis TG(14:1(9Z)/20:5(5Z,8Z,11Z,14Z,17Z)/20:4(5Z,8Z,11Z,14Z)) (SMP21130); De Novo Triacylglycerol Biosynthesis TG(14:1(9Z)/20:5(5Z,8Z,11Z,14Z,17Z)/20:4(8Z,11Z,14Z,17Z)) (SMP21136); De Novo Triacylglycerol Biosynthesis TG(14:1(9Z)/20:5(5Z,8Z,11Z,14Z,17Z)/20:5(5Z,8Z,11Z,14Z,17Z)) (SMP21137); De Novo Triacylglycerol Biosynthesis TG(14:1(9Z)/20:5(5Z,8Z,11Z,14Z,17Z)/22:1(13Z)) (SMP21126); De Novo Triacylglycerol Biosynthesis TG(14:1(9Z)/20:5(5Z,8Z,11Z,14Z,17Z)/22:2(13Z,16Z)) (SMP21131); De Novo Triacylglycerol Biosynthesis TG(14:1(9Z)/20:5(5Z,8Z,11Z,14Z,17Z)/22:4(7Z,10Z,13Z,16Z)) (SMP21132); De Novo Triacylglycerol Biosynthesis TG(14:1(9Z)/20:5(5Z,8Z,11Z,14Z,17Z)/22:5(4Z,7Z,10Z,13Z,16Z)) (SMP21133); De Novo Triacylglycerol Biosynthesis TG(14:1(9Z)/20:5(5Z,8Z,11Z,14Z,17Z)/22:5(7Z,10Z,13Z,16Z,19Z)) (SMP21138); De Novo Triacylglycerol Biosynthesis TG(14:1(9Z)/20:5(5Z,8Z,11Z,14Z,17Z)/22:6(4Z,7Z,10Z,13Z,16Z,19Z)) (SMP21139); De Novo Triacylglycerol Biosynthesis TG(14:1(9Z)/20:5(5Z,8Z,11Z,14Z,17Z)/24:1(15Z)) (SMP21127); De Novo Triacylglycerol Biosynthesis TG(14:1(9Z)/22:0/14:1(9Z)) (SMP20739); De Novo Triacylglycerol Biosynthesis TG(14:1(9Z)/22:0/16:1(9Z)) (SMP20740); De Novo Triacylglycerol Biosynthesis TG(14:1(9Z)/22:0/18:1(11Z)) (SMP20741); De Novo Triacylglycerol Biosynthesis TG(14:1(9Z)/22:0/18:1(9Z)) (SMP20742); De Novo Triacylglycerol Biosynthesis TG(14:1(9Z)/22:0/18:2(9Z,12Z)) (SMP20747); De Novo Triacylglycerol Biosynthesis TG(14:1(9Z)/22:0/18:3(6Z,9Z,12Z)) (SMP20748); De Novo Triacylglycerol Biosynthesis TG(14:1(9Z)/22:0/18:3(9Z,12Z,15Z)) (SMP20753); De Novo Triacylglycerol Biosynthesis TG(14:1(9Z)/22:0/18:4(6Z,9Z,12Z,15Z)) (SMP20754); De Novo Triacylglycerol Biosynthesis TG(14:1(9Z)/22:0/20:1(11Z)) (SMP20743); De Novo Triacylglycerol Biosynthesis TG(14:1(9Z)/22:0/20:2(11Z,14Z)) (SMP32603); De Novo Triacylglycerol Biosynthesis TG(14:1(9Z)/22:0/20:3(5Z,8Z,11Z)) (SMP20744); De Novo Triacylglycerol Biosynthesis TG(14:1(9Z)/22:0/20:3(8Z,11Z,14Z)) (SMP32604); De Novo Triacylglycerol Biosynthesis TG(14:1(9Z)/22:0/20:4(5Z,8Z,11Z,14Z)) (SMP20749); De Novo Triacylglycerol Biosynthesis TG(14:1(9Z)/22:0/20:4(8Z,11Z,14Z,17Z)) (SMP20755); De Novo Triacylglycerol Biosynthesis TG(14:1(9Z)/22:0/20:5(5Z,8Z,11Z,14Z,17Z)) (SMP20756); De Novo Triacylglycerol Biosynthesis TG(14:1(9Z)/22:0/22:1(13Z)) (SMP20745); De Novo Triacylglycerol Biosynthesis TG(14:1(9Z)/22:0/22:2(13Z,16Z)) (SMP20750); De Novo Triacylglycerol Biosynthesis TG(14:1(9Z)/22:0/22:4(7Z,10Z,13Z,16Z)) (SMP20751); De Novo Triacylglycerol Biosynthesis TG(14:1(9Z)/22:0/22:5(4Z,7Z,10Z,13Z,16Z)) (SMP20752); De Novo Triacylglycerol Biosynthesis TG(14:1(9Z)/22:0/22:5(7Z,10Z,13Z,16Z,19Z)) (SMP20757); De Novo Triacylglycerol Biosynthesis TG(14:1(9Z)/22:0/22:6(4Z,7Z,10Z,13Z,16Z,19Z)) (SMP20758); De Novo Triacylglycerol Biosynthesis TG(14:1(9Z)/22:0/24:1(15Z)) (SMP20746); De Novo Triacylglycerol Biosynthesis TG(14:1(9Z)/22:1(13Z)/14:1(9Z)) (SMP20899); De Novo Triacylglycerol Biosynthesis TG(14:1(9Z)/22:1(13Z)/16:1(9Z)) (SMP20900); De Novo Triacylglycerol Biosynthesis TG(14:1(9Z)/22:1(13Z)/18:1(11Z)) (SMP20901); De Novo Triacylglycerol Biosynthesis TG(14:1(9Z)/22:1(13Z)/18:1(9Z)) (SMP20902); De Novo Triacylglycerol Biosynthesis TG(14:1(9Z)/22:1(13Z)/18:2(9Z,12Z)) (SMP20907); De Novo Triacylglycerol Biosynthesis TG(14:1(9Z)/22:1(13Z)/18:3(6Z,9Z,12Z)) (SMP20908); De Novo Triacylglycerol Biosynthesis TG(14:1(9Z)/22:1(13Z)/18:3(9Z,12Z,15Z)) (SMP20913); De Novo Triacylglycerol Biosynthesis TG(14:1(9Z)/22:1(13Z)/18:4(6Z,9Z,12Z,15Z)) (SMP20914); De Novo Triacylglycerol Biosynthesis TG(14:1(9Z)/22:1(13Z)/20:1(11Z)) (SMP20903); De Novo Triacylglycerol Biosynthesis TG(14:1(9Z)/22:1(13Z)/20:2(11Z,14Z)) (SMP32605); De Novo Triacylglycerol Biosynthesis TG(14:1(9Z)/22:1(13Z)/20:3(5Z,8Z,11Z)) (SMP20904); De Novo Triacylglycerol Biosynthesis TG(14:1(9Z)/22:1(13Z)/20:3(8Z,11Z,14Z)) (SMP32606); De Novo Triacylglycerol Biosynthesis TG(14:1(9Z)/22:1(13Z)/20:4(5Z,8Z,11Z,14Z)) (SMP20909); De Novo Triacylglycerol Biosynthesis TG(14:1(9Z)/22:1(13Z)/20:4(8Z,11Z,14Z,17Z)) (SMP20915); De Novo Triacylglycerol Biosynthesis TG(14:1(9Z)/22:1(13Z)/20:5(5Z,8Z,11Z,14Z,17Z)) (SMP20916); De Novo Triacylglycerol Biosynthesis TG(14:1(9Z)/22:1(13Z)/22:1(13Z)) (SMP20905); De Novo Triacylglycerol Biosynthesis TG(14:1(9Z)/22:1(13Z)/22:2(13Z,16Z)) (SMP20910); De Novo Triacylglycerol Biosynthesis TG(14:1(9Z)/22:1(13Z)/22:4(7Z,10Z,13Z,16Z)) (SMP20911); De Novo Triacylglycerol Biosynthesis TG(14:1(9Z)/22:1(13Z)/22:5(4Z,7Z,10Z,13Z,16Z)) (SMP20912); De Novo Triacylglycerol Biosynthesis TG(14:1(9Z)/22:1(13Z)/22:5(7Z,10Z,13Z,16Z,19Z)) (SMP20917); De Novo Triacylglycerol Biosynthesis TG(14:1(9Z)/22:1(13Z)/22:6(4Z,7Z,10Z,13Z,16Z,19Z)) (SMP20918); De Novo Triacylglycerol Biosynthesis TG(14:1(9Z)/22:1(13Z)/24:1(15Z)) (SMP20906); De Novo Triacylglycerol Biosynthesis TG(14:1(9Z)/22:2(13Z,16Z)/14:1(9Z)) (SMP21000); De Novo Triacylglycerol Biosynthesis TG(14:1(9Z)/22:2(13Z,16Z)/16:1(9Z)) (SMP21001); De Novo Triacylglycerol Biosynthesis TG(14:1(9Z)/22:2(13Z,16Z)/18:1(11Z)) (SMP21002); De Novo Triacylglycerol Biosynthesis TG(14:1(9Z)/22:2(13Z,16Z)/18:1(9Z)) (SMP21003); De Novo Triacylglycerol Biosynthesis TG(14:1(9Z)/22:2(13Z,16Z)/18:2(9Z,12Z)) (SMP21008); De Novo Triacylglycerol Biosynthesis TG(14:1(9Z)/22:2(13Z,16Z)/18:3(6Z,9Z,12Z)) (SMP21009); De Novo Triacylglycerol Biosynthesis TG(14:1(9Z)/22:2(13Z,16Z)/18:3(9Z,12Z,15Z)) (SMP21014); De Novo Triacylglycerol Biosynthesis TG(14:1(9Z)/22:2(13Z,16Z)/18:4(6Z,9Z,12Z,15Z)) (SMP21015); De Novo Triacylglycerol Biosynthesis TG(14:1(9Z)/22:2(13Z,16Z)/20:1(11Z)) (SMP21004); De Novo Triacylglycerol Biosynthesis TG(14:1(9Z)/22:2(13Z,16Z)/20:2(11Z,14Z)) (SMP32607); De Novo Triacylglycerol Biosynthesis TG(14:1(9Z)/22:2(13Z,16Z)/20:3(5Z,8Z,11Z)) (SMP21005); De Novo Triacylglycerol Biosynthesis TG(14:1(9Z)/22:2(13Z,16Z)/20:3(8Z,11Z,14Z)) (SMP32608); De Novo Triacylglycerol Biosynthesis TG(14:1(9Z)/22:2(13Z,16Z)/20:4(5Z,8Z,11Z,14Z)) (SMP21010); De Novo Triacylglycerol Biosynthesis TG(14:1(9Z)/22:2(13Z,16Z)/20:4(8Z,11Z,14Z,17Z)) (SMP21016); De Novo Triacylglycerol Biosynthesis TG(14:1(9Z)/22:2(13Z,16Z)/20:5(5Z,8Z,11Z,14Z,17Z)) (SMP21017); De Novo Triacylglycerol Biosynthesis TG(14:1(9Z)/22:2(13Z,16Z)/22:1(13Z)) (SMP21006); De Novo Triacylglycerol Biosynthesis TG(14:1(9Z)/22:2(13Z,16Z)/22:2(13Z,16Z)) (SMP21011); De Novo Triacylglycerol Biosynthesis TG(14:1(9Z)/22:2(13Z,16Z)/22:4(7Z,10Z,13Z,16Z)) (SMP21012); De Novo Triacylglycerol Biosynthesis TG(14:1(9Z)/22:2(13Z,16Z)/22:5(4Z,7Z,10Z,13Z,16Z)) (SMP21013); De Novo Triacylglycerol Biosynthesis TG(14:1(9Z)/22:2(13Z,16Z)/22:5(7Z,10Z,13Z,16Z,19Z)) (SMP21018); De Novo Triacylglycerol Biosynthesis TG(14:1(9Z)/22:2(13Z,16Z)/22:6(4Z,7Z,10Z,13Z,16Z,19Z)) (SMP21019); De Novo Triacylglycerol Biosynthesis TG(14:1(9Z)/22:2(13Z,16Z)/24:1(15Z)) (SMP21007); De Novo Triacylglycerol Biosynthesis TG(14:1(9Z)/22:4(7Z,10Z,13Z,16Z)/14:1(9Z)) (SMP21020); De Novo Triacylglycerol Biosynthesis TG(14:1(9Z)/22:4(7Z,10Z,13Z,16Z)/16:1(9Z)) (SMP21021); De Novo Triacylglycerol Biosynthesis TG(14:1(9Z)/22:4(7Z,10Z,13Z,16Z)/18:1(11Z)) (SMP21022); De Novo Triacylglycerol Biosynthesis TG(14:1(9Z)/22:4(7Z,10Z,13Z,16Z)/18:1(9Z)) (SMP21023); De Novo Triacylglycerol Biosynthesis TG(14:1(9Z)/22:4(7Z,10Z,13Z,16Z)/18:2(9Z,12Z)) (SMP21028); De Novo Triacylglycerol Biosynthesis TG(14:1(9Z)/22:4(7Z,10Z,13Z,16Z)/18:3(6Z,9Z,12Z)) (SMP21029); De Novo Triacylglycerol Biosynthesis TG(14:1(9Z)/22:4(7Z,10Z,13Z,16Z)/18:3(9Z,12Z,15Z)) (SMP21034); De Novo Triacylglycerol Biosynthesis TG(14:1(9Z)/22:4(7Z,10Z,13Z,16Z)/18:4(6Z,9Z,12Z,15Z)) (SMP21035); De Novo Triacylglycerol Biosynthesis TG(14:1(9Z)/22:4(7Z,10Z,13Z,16Z)/20:1(11Z)) (SMP21024); De Novo Triacylglycerol Biosynthesis TG(14:1(9Z)/22:4(7Z,10Z,13Z,16Z)/20:2(11Z,14Z)) (SMP32609); De Novo Triacylglycerol Biosynthesis TG(14:1(9Z)/22:4(7Z,10Z,13Z,16Z)/20:3(5Z,8Z,11Z)) (SMP21025); De Novo Triacylglycerol Biosynthesis TG(14:1(9Z)/22:4(7Z,10Z,13Z,16Z)/20:3(8Z,11Z,14Z)) (SMP32610); De Novo Triacylglycerol Biosynthesis TG(14:1(9Z)/22:4(7Z,10Z,13Z,16Z)/20:4(5Z,8Z,11Z,14Z)) (SMP21030); De Novo Triacylglycerol Biosynthesis TG(14:1(9Z)/22:4(7Z,10Z,13Z,16Z)/20:4(8Z,11Z,14Z,17Z)) (SMP21036); De Novo Triacylglycerol Biosynthesis TG(14:1(9Z)/22:4(7Z,10Z,13Z,16Z)/20:5(5Z,8Z,11Z,14Z,17Z)) (SMP21037); De Novo Triacylglycerol Biosynthesis TG(14:1(9Z)/22:4(7Z,10Z,13Z,16Z)/22:1(13Z)) (SMP21026); De Novo Triacylglycerol Biosynthesis TG(14:1(9Z)/22:4(7Z,10Z,13Z,16Z)/22:2(13Z,16Z)) (SMP21031); De Novo Triacylglycerol Biosynthesis TG(14:1(9Z)/22:4(7Z,10Z,13Z,16Z)/22:4(7Z,10Z,13Z,16Z)) (SMP21032); De Novo Triacylglycerol Biosynthesis TG(14:1(9Z)/22:4(7Z,10Z,13Z,16Z)/22:5(4Z,7Z,10Z,13Z,16Z)) (SMP21033); De Novo Triacylglycerol Biosynthesis TG(14:1(9Z)/22:4(7Z,10Z,13Z,16Z)/22:5(7Z,10Z,13Z,16Z,19Z)) (SMP21038); De Novo Triacylglycerol Biosynthesis TG(14:1(9Z)/22:4(7Z,10Z,13Z,16Z)/22:6(4Z,7Z,10Z,13Z,16Z,19Z)) (SMP21039); De Novo Triacylglycerol Biosynthesis TG(14:1(9Z)/22:4(7Z,10Z,13Z,16Z)/24:1(15Z)) (SMP21027); De Novo Triacylglycerol Biosynthesis TG(14:1(9Z)/22:5(4Z,7Z,10Z,13Z,16Z)/14:1(9Z)) (SMP21040); De Novo Triacylglycerol Biosynthesis TG(14:1(9Z)/22:5(4Z,7Z,10Z,13Z,16Z)/16:1(9Z)) (SMP21041); De Novo Triacylglycerol Biosynthesis TG(14:1(9Z)/22:5(4Z,7Z,10Z,13Z,16Z)/18:1(11Z)) (SMP21042); De Novo Triacylglycerol Biosynthesis TG(14:1(9Z)/22:5(4Z,7Z,10Z,13Z,16Z)/18:1(9Z)) (SMP21043); De Novo Triacylglycerol Biosynthesis TG(14:1(9Z)/22:5(4Z,7Z,10Z,13Z,16Z)/18:2(9Z,12Z)) (SMP21048); De Novo Triacylglycerol Biosynthesis TG(14:1(9Z)/22:5(4Z,7Z,10Z,13Z,16Z)/18:3(6Z,9Z,12Z)) (SMP21049); De Novo Triacylglycerol Biosynthesis TG(14:1(9Z)/22:5(4Z,7Z,10Z,13Z,16Z)/18:3(9Z,12Z,15Z)) (SMP21054); De Novo Triacylglycerol Biosynthesis TG(14:1(9Z)/22:5(4Z,7Z,10Z,13Z,16Z)/18:4(6Z,9Z,12Z,15Z)) (SMP21055); De Novo Triacylglycerol Biosynthesis TG(14:1(9Z)/22:5(4Z,7Z,10Z,13Z,16Z)/20:1(11Z)) (SMP21044); De Novo Triacylglycerol Biosynthesis TG(14:1(9Z)/22:5(4Z,7Z,10Z,13Z,16Z)/20:2(11Z,14Z)) (SMP32611); De Novo Triacylglycerol Biosynthesis TG(14:1(9Z)/22:5(4Z,7Z,10Z,13Z,16Z)/20:3(5Z,8Z,11Z)) (SMP21045); De Novo Triacylglycerol Biosynthesis TG(14:1(9Z)/22:5(4Z,7Z,10Z,13Z,16Z)/20:3(8Z,11Z,14Z)) (SMP32612); De Novo Triacylglycerol Biosynthesis TG(14:1(9Z)/22:5(4Z,7Z,10Z,13Z,16Z)/20:4(5Z,8Z,11Z,14Z)) (SMP21050); De Novo Triacylglycerol Biosynthesis TG(14:1(9Z)/22:5(4Z,7Z,10Z,13Z,16Z)/20:4(8Z,11Z,14Z,17Z)) (SMP21056); De Novo Triacylglycerol Biosynthesis TG(14:1(9Z)/22:5(4Z,7Z,10Z,13Z,16Z)/20:5(5Z,8Z,11Z,14Z,17Z)) (SMP21057); De Novo Triacylglycerol Biosynthesis TG(14:1(9Z)/22:5(4Z,7Z,10Z,13Z,16Z)/22:1(13Z)) (SMP21046); De Novo Triacylglycerol Biosynthesis TG(14:1(9Z)/22:5(4Z,7Z,10Z,13Z,16Z)/22:2(13Z,16Z)) (SMP21051); De Novo Triacylglycerol Biosynthesis TG(14:1(9Z)/22:5(4Z,7Z,10Z,13Z,16Z)/22:4(7Z,10Z,13Z,16Z)) (SMP21052); De Novo Triacylglycerol Biosynthesis TG(14:1(9Z)/22:5(4Z,7Z,10Z,13Z,16Z)/22:5(4Z,7Z,10Z,13Z,16Z)) (SMP21053); De Novo Triacylglycerol Biosynthesis TG(14:1(9Z)/22:5(4Z,7Z,10Z,13Z,16Z)/22:5(7Z,10Z,13Z,16Z,19Z)) (SMP21058); De Novo Triacylglycerol Biosynthesis TG(14:1(9Z)/22:5(4Z,7Z,10Z,13Z,16Z)/22:6(4Z,7Z,10Z,13Z,16Z,19Z)) (SMP21059); De Novo Triacylglycerol Biosynthesis TG(14:1(9Z)/22:5(4Z,7Z,10Z,13Z,16Z)/24:1(15Z)) (SMP21047); De Novo Triacylglycerol Biosynthesis TG(14:1(9Z)/22:5(7Z,10Z,13Z,16Z,19Z)/14:1(9Z)) (SMP21140); De Novo Triacylglycerol Biosynthesis TG(14:1(9Z)/22:5(7Z,10Z,13Z,16Z,19Z)/16:1(9Z)) (SMP21141); De Novo Triacylglycerol Biosynthesis TG(14:1(9Z)/22:5(7Z,10Z,13Z,16Z,19Z)/18:1(11Z)) (SMP21142); De Novo Triacylglycerol Biosynthesis TG(14:1(9Z)/22:5(7Z,10Z,13Z,16Z,19Z)/18:1(9Z)) (SMP21143); De Novo Triacylglycerol Biosynthesis TG(14:1(9Z)/22:5(7Z,10Z,13Z,16Z,19Z)/18:2(9Z,12Z)) (SMP21148); De Novo Triacylglycerol Biosynthesis TG(14:1(9Z)/22:5(7Z,10Z,13Z,16Z,19Z)/18:3(6Z,9Z,12Z)) (SMP21149); De Novo Triacylglycerol Biosynthesis TG(14:1(9Z)/22:5(7Z,10Z,13Z,16Z,19Z)/18:3(9Z,12Z,15Z)) (SMP21154); De Novo Triacylglycerol Biosynthesis TG(14:1(9Z)/22:5(7Z,10Z,13Z,16Z,19Z)/18:4(6Z,9Z,12Z,15Z)) (SMP21155); De Novo Triacylglycerol Biosynthesis TG(14:1(9Z)/22:5(7Z,10Z,13Z,16Z,19Z)/20:1(11Z)) (SMP21144); De Novo Triacylglycerol Biosynthesis TG(14:1(9Z)/22:5(7Z,10Z,13Z,16Z,19Z)/20:2(11Z,14Z)) (SMP32613); De Novo Triacylglycerol Biosynthesis TG(14:1(9Z)/22:5(7Z,10Z,13Z,16Z,19Z)/20:3(5Z,8Z,11Z)) (SMP21145); De Novo Triacylglycerol Biosynthesis TG(14:1(9Z)/22:5(7Z,10Z,13Z,16Z,19Z)/20:3(8Z,11Z,14Z)) (SMP32614); De Novo Triacylglycerol Biosynthesis TG(14:1(9Z)/22:5(7Z,10Z,13Z,16Z,19Z)/20:4(5Z,8Z,11Z,14Z)) (SMP21150); De Novo Triacylglycerol Biosynthesis TG(14:1(9Z)/22:5(7Z,10Z,13Z,16Z,19Z)/20:4(8Z,11Z,14Z,17Z)) (SMP21156); De Novo Triacylglycerol Biosynthesis TG(14:1(9Z)/22:5(7Z,10Z,13Z,16Z,19Z)/20:5(5Z,8Z,11Z,14Z,17Z)) (SMP21157); De Novo Triacylglycerol Biosynthesis TG(14:1(9Z)/22:5(7Z,10Z,13Z,16Z,19Z)/22:1(13Z)) (SMP21146); De Novo Triacylglycerol Biosynthesis TG(14:1(9Z)/22:5(7Z,10Z,13Z,16Z,19Z)/22:2(13Z,16Z)) (SMP21151); De Novo Triacylglycerol Biosynthesis TG(14:1(9Z)/22:5(7Z,10Z,13Z,16Z,19Z)/22:4(7Z,10Z,13Z,16Z)) (SMP21152); De Novo Triacylglycerol Biosynthesis TG(14:1(9Z)/22:5(7Z,10Z,13Z,16Z,19Z)/22:5(4Z,7Z,10Z,13Z,16Z)) (SMP21153); De Novo Triacylglycerol Biosynthesis TG(14:1(9Z)/22:5(7Z,10Z,13Z,16Z,19Z)/22:5(7Z,10Z,13Z,16Z,19Z)) (SMP21158); De Novo Triacylglycerol Biosynthesis TG(14:1(9Z)/22:5(7Z,10Z,13Z,16Z,19Z)/22:6(4Z,7Z,10Z,13Z,16Z,19Z)) (SMP21159); De Novo Triacylglycerol Biosynthesis TG(14:1(9Z)/22:5(7Z,10Z,13Z,16Z,19Z)/24:1(15Z)) (SMP21147); De Novo Triacylglycerol Biosynthesis TG(14:1(9Z)/22:6(4Z,7Z,10Z,13Z,16Z,19Z)/14:1(9Z)) (SMP21160); De Novo Triacylglycerol Biosynthesis TG(14:1(9Z)/22:6(4Z,7Z,10Z,13Z,16Z,19Z)/16:1(9Z)) (SMP21161); De Novo Triacylglycerol Biosynthesis TG(14:1(9Z)/22:6(4Z,7Z,10Z,13Z,16Z,19Z)/18:1(11Z)) (SMP21162); De Novo Triacylglycerol Biosynthesis TG(14:1(9Z)/22:6(4Z,7Z,10Z,13Z,16Z,19Z)/18:1(9Z)) (SMP21163); De Novo Triacylglycerol Biosynthesis TG(14:1(9Z)/22:6(4Z,7Z,10Z,13Z,16Z,19Z)/18:2(9Z,12Z)) (SMP21168); De Novo Triacylglycerol Biosynthesis TG(14:1(9Z)/22:6(4Z,7Z,10Z,13Z,16Z,19Z)/18:3(6Z,9Z,12Z)) (SMP21169); De Novo Triacylglycerol Biosynthesis TG(14:1(9Z)/22:6(4Z,7Z,10Z,13Z,16Z,19Z)/18:3(9Z,12Z,15Z)) (SMP21174); De Novo Triacylglycerol Biosynthesis TG(14:1(9Z)/22:6(4Z,7Z,10Z,13Z,16Z,19Z)/18:4(6Z,9Z,12Z,15Z)) (SMP21175); De Novo Triacylglycerol Biosynthesis TG(14:1(9Z)/22:6(4Z,7Z,10Z,13Z,16Z,19Z)/20:1(11Z)) (SMP21164); De Novo Triacylglycerol Biosynthesis TG(14:1(9Z)/22:6(4Z,7Z,10Z,13Z,16Z,19Z)/20:2(11Z,14Z)) (SMP32615); De Novo Triacylglycerol Biosynthesis TG(14:1(9Z)/22:6(4Z,7Z,10Z,13Z,16Z,19Z)/20:3(5Z,8Z,11Z)) (SMP21165); De Novo Triacylglycerol Biosynthesis TG(14:1(9Z)/22:6(4Z,7Z,10Z,13Z,16Z,19Z)/20:3(8Z,11Z,14Z)) (SMP32616); De Novo Triacylglycerol Biosynthesis TG(14:1(9Z)/22:6(4Z,7Z,10Z,13Z,16Z,19Z)/20:4(5Z,8Z,11Z,14Z)) (SMP21170); De Novo Triacylglycerol Biosynthesis TG(14:1(9Z)/22:6(4Z,7Z,10Z,13Z,16Z,19Z)/20:4(8Z,11Z,14Z,17Z)) (SMP21176); De Novo Triacylglycerol Biosynthesis TG(14:1(9Z)/22:6(4Z,7Z,10Z,13Z,16Z,19Z)/20:5(5Z,8Z,11Z,14Z,17Z)) (SMP21177); De Novo Triacylglycerol Biosynthesis TG(14:1(9Z)/22:6(4Z,7Z,10Z,13Z,16Z,19Z)/22:1(13Z)) (SMP21166); De Novo Triacylglycerol Biosynthesis TG(14:1(9Z)/22:6(4Z,7Z,10Z,13Z,16Z,19Z)/22:2(13Z,16Z)) (SMP21171); De Novo Triacylglycerol Biosynthesis TG(14:1(9Z)/22:6(4Z,7Z,10Z,13Z,16Z,19Z)/22:4(7Z,10Z,13Z,16Z)) (SMP21172); De Novo Triacylglycerol Biosynthesis TG(14:1(9Z)/22:6(4Z,7Z,10Z,13Z,16Z,19Z)/22:5(4Z,7Z,10Z,13Z,16Z)) (SMP21173); De Novo Triacylglycerol Biosynthesis TG(14:1(9Z)/22:6(4Z,7Z,10Z,13Z,16Z,19Z)/22:5(7Z,10Z,13Z,16Z,19Z)) (SMP21178); De Novo Triacylglycerol Biosynthesis TG(14:1(9Z)/22:6(4Z,7Z,10Z,13Z,16Z,19Z)/22:6(4Z,7Z,10Z,13Z,16Z,19Z)) (SMP21179); De Novo Triacylglycerol Biosynthesis TG(14:1(9Z)/22:6(4Z,7Z,10Z,13Z,16Z,19Z)/24:1(15Z)) (SMP21167)

Protein: Glycerol-3-phosphate acyltransferase 1, mitochondrial (gene GPAM, UniProt Q9HCL2, HMDBP00838, locus 10q25.2); also called GPAT-1 (part 86 of 163)